Blautia obeum ATCC 29174 (cgj-tang/MAMBO_MCMC_run): COA SYNTHESIS
Organism: Blautia obeum ATCC 29174
4 reactions and 7 genes.
The model file names no subsystems; reactions are grouped by the subsystem or pathway that their identifiers have in BiGG, VMH, KEGG or MetaCyc, so a group may be only a fragment of its pathway.

1. 2 dehydropantoate formaldehyde lyase 3 methyl 2 oxobutanoate forming
   2-Dehydropantoate <-> 3-methyl-2-oxobutanoate + formaldehyde  (cytosol)
   Genes: g.1354.peg.2043

2. 2 dehydropantoate 2 reductase, EC 1.1.1.169
   2-Dehydropantoate + H+ + NADPH <-> NADP+ + (R)-Pantoate  (cytosol)
   Genes: g.1354.peg.1493 or g.1354.peg.1126 or g.1354.peg.3348 or g.1354.peg.3348 or g.1354.peg.1126

3. Phosphopantetheine adenylyltransferase (EC 2.7.7.3)
   ATP + H+ + Pantetheine 4'-phosphate -> Dephospho-CoA + Diphosphate  (cytosol)
   Genes: g.1354.peg.917 or g.1354.peg.2180

4. (R)-4-Phosphopantothenate:L-cysteine ligase EC:6.3.2.5
   D-4'-Phosphopantothenate + CTP + L-cysteine -> N-((R)-4-Phosphopantothenoyl)-L-cysteine + CMP + H+ + Diphosphate  (cytosol)
   Genes: g.1354.peg.2636

Genes: g.1354.peg.2043, g.1354.peg.1493, g.1354.peg.1126, g.1354.peg.3348, g.1354.peg.917, g.1354.peg.2180, g.1354.peg.2636